Peptidoglycan biosynthesis in Mycobacterium marinum E11
Subsystem of KBase model GCF_000723425.2, a genome-scale metabolic model of Mycobacterium marinum E11. It holds 7 reactions and 4 genes.
The model file names no subsystems; reactions are grouped by the subsystem or pathway that their identifiers have in BiGG, VMH, KEGG or MetaCyc, so a group may be only a fragment of its pathway.

reaction | equation | compartment | EC | gene rule | PMID
rxn03901_c0: Undecaprenyl-diphosphate phosphohydrolase | H2O + Bactoprenyl diphosphate -> Phosphate + 2 H+ + Undecaprenylphosphate | cytosol | 3.6.1.27 | MMARE11_RS14985 | -
rxn03903_c0: UDPMurAc(oyl-L-Ala-D-gamma-Glu-L-Lys-D-Ala-D-Ala):undecaprenyl-phosphate phospho-N-acetylmuramoyl-pentapeptide-transferase | Undecaprenylphosphate + UDPMurAc(oyl-L-Ala-D-gamma-Glu-L-Lys-D-Ala-D-Ala) <-> UMP + MurAc(oyl-L-Ala-D-gamma-Glu-L-Lys-D-Ala-D-Ala)-diphospho- undecaprenol | cytosol | 2.7.8.13 | mraY | -
rxn03904_c0: UDP-N-acetylmuramoyl-L-alanyl-gamma-D-glutamyl-meso-2,6-diaminopimeloyl-D-alanyl-D-alanine:undecaprenyl-phosphate phospho-N-acetylmuramoyl-pentapeptide-transferase | Undecaprenylphosphate + UDP-N-acetylmuramoyl-L-alanyl-D-glutamyl-6-carboxy-L-lysyl-D-alanyl- D-alanine <-> UMP + Undecaprenyl-diphospho-N-acetylmuramoyl-L-alanyl-D-glutamyl-meso-2-6-diaminopimeloyl-D-alanyl-D-alanine | cytosol | 2.7.8.13 | mraY | -
rxn03408_c0: UDP-N-acetyl-D-glucosamine:undecaprenyl-diphospho-N-acetylmuramoyl-L-alanyl-gamma-D-glutamyl-meso-2,6-diaminopimeloyl-D-alanyl-D-alanine 4-beta-N-acetylglucosaminlytransferase | UDP-N-acetylglucosamine + Undecaprenyl-diphospho-N-acetylmuramoyl-L-alanyl-D-glutamyl-meso-2-6-diaminopimeloyl-D-alanyl-D-alanine <-> UDP + Undecaprenyl-diphospho-N-acetylmuramoyl--N-acetylglucosamine-L-ala-D-glu-meso-2-6-diaminopimeloyl-D-ala-D-ala | cytosol | 2.4.1.227 | murG | -
rxn03409_c0: Undecaprenyl-diphospho-N-acetylmuramoyl-(N-acetylglucosamine)- | ATP + NH3 + Undecaprenyl-diphospho-N-acetylmuramoyl--N-acetylglucosamine-L-ala-D-glu-meso-2-6-diaminopimeloyl-D-ala-D-ala -> ADP + Phosphate + H+ + Undecaprenyl-diphospho-N-acetylmuramoyl-(N-acetylglucosamine)-L-alanyl-D-glutaminyl-meso-2,6-diaminopimeloyl-D-alanyl-D-alanine | cytosol | 6.3.1.2 | glnA and glnA | -
rxn03933_c0: UDP-N-acetyl-D-glucosamine:N-acetyl-alpha-D-muramyl(oyl-L-Ala-gamma-D-Glu-L-Lys-D-Ala-D-Ala)-diphosphoundecaprenol 4-beta-N-acetylglucosaminlytransferase | UDP-N-acetylglucosamine + MurAc(oyl-L-Ala-D-gamma-Glu-L-Lys-D-Ala-D-Ala)-diphospho- undecaprenol <-> UDP + Undecaprenyl-diphospho-N-acetylmuramoyl-(N-acetylglucosamine)-L-alanyl-gamma-D-glutamyl-L-lysyl-D-alanyl-D-alanine | cytosol | 2.4.1.227 | murG | -
rxn03407_c0: Undecaprenyl-diphospho-N-acetylmuramoyl-(N-acetylglucosamine)-L-alanyl-gamma-D-glutamyl-L-lysyl-D-alanyl-D-alanine:ammonia ligase (ADP-forming) | ATP + NH3 + Undecaprenyl-diphospho-N-acetylmuramoyl-(N-acetylglucosamine)-L-alanyl-gamma-D-glutamyl-L-lysyl-D-alanyl-D-alanine -> ADP + Phosphate + H+ + Undecaprenyl-diphospho-N-acetylmuramoyl-(N-acetylglucosamine)-L-alanyl-D-isoglutaminyl-L-lysyl-D-alanyl-D-alanine | cytosol | 6.3.5.- | glnA and glnA | -